One subsystem of AGORA2 Moraxella catarrhalis 7169, a genome-scale metabolic model of Moraxella catarrhalis 7169, version 2.01: 3 reactions and 1 gene.
Reactions are grouped by the subsystem they have in other AGORA2 strains.

reaction | equation | compartment | EC | gene rule | PMID
ATP:(R)-Glycerate 3-Phosphotransferase Ec:2.7.1.31 | ATP + D-glycerate → 3-Phospho-D-glycerate + ADP + H+ | cytoplasm | 2.7.1.31 | - | -
Isocitrate:NADP+ Oxidoreductase (Decarboxylating) Ec:1.1.1.42 | Isocitrate + NADP+ ⇌ oxalatosuccinate(3-) + H+ + NADPH | cytoplasm | 1.1.1.42 | E9G_RS02925 | -
Oxalosuccinate:NADP+ Oxidoreductase (Decarboxylating) Ec:1.1.1.42 | oxalatosuccinate(3-) + H+ → 2-Oxoglutarate + CO2 | cytoplasm | 1.1.1.42 | E9G_RS02925 | -

Subsystem: Unassigned